Pathway: Propanoate metabolism - Microcystis sp. BLCC-F210
KEGG pathway mibl00640
Organism: Microcystis sp. BLCC-F210 (Prokaryotes > Bacteria > Cyanobacteriota > Microcystis)
Derived from the reference map by orthology, which does not show that the pathway is active here.
Only part of this genome's gene assignments is listed here.
Class: Metabolism > Carbohydrate metabolism

## Reactions
- Oxaloacetate + Propanoyl-CoA <=> 2-Methylcitrate. 2-Methylcitrate + CoA <=> Propanoyl-CoA + Oxaloacetate + H2O (R00931, EC 2.3.3.5). Catalysed by 2-methylcitrate synthase: ACE3JL_17310.
- (Z)-But-2-ene-1,2,3-tricarboxylate <=> (2S,3R)-3-Hydroxybutane-1,2,3-tricarboxylate. (2S,3R)-3-Hydroxybutane-1,2,3-tricarboxylate <=> (Z)-But-2-ene-1,2,3-tricarboxylate + H2O (R04425, EC 4.2.1.99). Catalysed by aconitate hydratase 2 / 2-methylisocitrate dehydratase: acnB (ACE3JL_12190).
- Propanoyl-CoA <=> Propionyladenylate. Propionyladenylate + CoA <=> AMP + Propanoyl-CoA (R00926, EC 6.2.1.1). Catalysed by acetyl-CoA synthetase: acs (ACE3JL_13955).
- Propionyladenylate <=> Propanoate. ATP + Propanoate <=> Diphosphate + Propionyladenylate (R01354, EC 6.2.1.1). Catalysed by acetyl-CoA synthetase: acs.
- Propanoyl phosphate <=> Propanoyl-CoA. Propanoyl-CoA + Orthophosphate <=> Propanoyl phosphate + CoA (R00921, EC 2.3.1.8). Catalysed by phosphate acetyltransferase: pta (ACE3JL_06005).
- Enzyme N6-(dihydrolipoyl)lysine => Enzyme N6-(lipoyl)lysine. Enzyme N6-(dihydrolipoyl)lysine + NAD+ <=> Enzyme N6-(lipoyl)lysine + NADH + H+ (R07618, EC 1.8.1.4). Catalysed by dihydrolipoyl dehydrogenase: lpdA (ACE3JL_11720).
- Acetyl-CoA => Malonyl-CoA. ATP + Acetyl-CoA + HCO3- <=> ADP + Orthophosphate + Malonyl-CoA (R00742, EC 6.4.1.2). Catalysed by acetyl-CoA carboxylase, biotin carboxylase subunit: accC (ACE3JL_11810); acetyl-CoA carboxylase carboxyl transferase subunit beta: accD (ACE3JL_18505); acetyl-CoA carboxylase biotin carboxyl carrier protein: accB (ACE3JL_16965).
